A KEGG organism pathway
Organism: Microbacterium sp. 1.5R (Prokaryotes > Bacteria > Actinomycetota > Microbacterium)
The steps and any description are KEGG's general ones. This genome's genes are matched to them by orthology.

## Genes
- BMW26_13030: preprotein translocase subunit SecY [K03076]
- BMW26_12845: preprotein translocase subunit SecE [K03073]
- BMW26_10340: preprotein translocase subunit SecG [K03075]
- BMW26_08770: protein-export membrane protein SecD [K03072]
- BMW26_08765: protein-export membrane protein SecF [K03074]
- BMW26_08775: preprotein translocase subunit YajC [K03210]
- BMW26_13595: preprotein translocase YidC [K03217]
- BMW26_17355: membrane protein insertase YidC [K03217]
- BMW26_06205: preprotein translocase subunit SecA [K03070; EC 7.4.2.8]
- ffs (BMW26_12670): signal recognition particle sRNA small type [K01983]
- BMW26_07665: signal recognition particle-docking protein FtsY [K03110]
- BMW26_02635: Sec-independent protein translocase TatA [K03116]
- BMW26_08345: Sec-independent protein translocase TatA [K03116]
- BMW26_02645: hypothetical protein [K03117]
- BMW26_05700: Sec-independent protein translocase TatB [K03117]
- BMW26_02640: twin arginine-targeting protein translocase TatC [K03118]
- BMW26_08350: twin arginine-targeting protein translocase TatC [K03118]
- BMW26_07780: signal peptidase I [K03100; EC 3.4.21.89]
- BMW26_10605: signal peptidase II [K03101; EC 3.4.23.36]
- BMW26_12790: signal peptidase I [K13280; EC 3.4.21.89]

Name of this pathway: Protein export - Microbacterium sp. 1.5R
KEGG pathway micr03060
Class: Genetic Information Processing > Folding, sorting and degradation

The protein export is the active transport of proteins from the cytoplasm to the exterior of the cell, or to the periplasmic compartment in Gram-negative bacteria. The sec dependent pathway is the general protein export system that transports newly synthesized proteins into or across the cell membrane. The translocation channel is formed from a conserved trimeric membrane protein complex, called the Sec61/SecY complex. The twin-arginine translocation (Tat) pathway is another protein transport system that transports folded proteins in bacteria, archaea, and chloroplasts. Many Tat systems comprise three functionally different membrane proteins, TatA, TatB, and TatC, but TatA and TatE seem to have overlapping functions, with TatA having by far the more important role.
